L-arginine biosynthesis III (via N-acetyl-L-citrulline) in an organism or community that the file does not name
Subsystem of GCA_009680455.1 (dienerlab/2026_strain_course), a genome-scale metabolic model of an organism or community that the file does not name. It holds 8 reactions and 8 genes.

1. hydrogen-carbonate:L-glutamine amido-ligase (ADP-forming, carbamate-phosphorylating) (rxn00414_c0), EC 6.3.5.5
   H2O + 2 ATP + L-Glutamine + H2CO3 -> Phosphate + 2 H+ + 2 ADP + L-Glutamate + Carbamoylphosphate  (cytosol)
   Genes: WKRD01000003_1_259 and WKRD01000003_1_260
   KEGG R00575; MetaNetX MNXR96485

2. Acetyl-CoA:L-glutamate N-acetyltransferase (rxn00192_c0), EC 2.3.1.1
   L-Glutamate + Acetyl-CoA -> H+ + CoA + N-Acetyl-L-glutamate  (cytosol)
   Genes: WKRD01000007_1_117 or WKRD01000010_1_3
   KEGG R00259; MetaNetX MNXR95259

3. ATP:N-acetyl-L-glutamate 5-phosphotransferase (rxn01917_c0), EC 2.7.2.8
   ATP + N-Acetyl-L-glutamate <-> ADP + n-acetylglutamyl-phosphate  (cytosol)
   Genes: WKRD01000010_1_4
   KEGG R02649; MetaNetX MNXR95256

4. N-acetyl-L-glutamate-5-semialdehyde:NADP+ 5-oxidoreductase (phosphrylating) (rxn02465_c0), EC 1.2.1.38
   Phosphate + NADP + 2-Acetamido-5-oxopentanoate <-> H+ + NADPH + n-acetylglutamyl-phosphate  (cytosol)
   Genes: WKRD01000010_1_2
   KEGG R03443; MetaNetX MNXR95530

5. N2-Acetyl-L-ornithine:2-oxoglutarate aminotransferase (rxn01637_c0), EC 2.6.1.11
   2-Oxoglutarate + N-Acetylornithine <-> L-Glutamate + 2-Acetamido-5-oxopentanoate  (cytosol)
   Genes: WKRD01000010_1_5
   KEGG R02283; MetaNetX MNXR95388

6. L-Citrulline:L-aspartate ligase (AMP-forming) (rxn01434_c0), EC 6.3.4.5
   ATP + L-Aspartate + Citrulline -> PPi + 2 H+ + AMP + L-Argininosuccinate  (cytosol)
   Genes: WKRD01000010_1_1
   MetaNetX MNXR95949

7. 2-(Nomega-L-arginino)succinate arginine-lyase (fumarate-forming) (rxn00802_c0), EC 4.3.2.1
   L-Argininosuccinate <-> Fumarate + L-Arginine  (cytosol)
   Genes: WKRD01000007_1_117
   MetaNetX MNXR95948

8. rxn07456 (rxn07456_c0), EC 6.3.5.5
   NH3 + 2 ATP + H2CO3 -> Phosphate + 2 H+ + 2 ADP + Carbamoylphosphate  (cytosol)
   Genes: WKRD01000003_1_259 and WKRD01000003_1_260
   KEGG R07641; MetaNetX MNXR96486

Genes: WKRD01000007_1_117, WKRD01000010_1_3, WKRD01000003_1_259, WKRD01000003_1_260, WKRD01000010_1_1, WKRD01000010_1_5, WKRD01000010_1_4, WKRD01000010_1_2